# Vancomycin resistance - Enterobacter sp. LU1
KEGG pathway entl01502
Organism: Enterobacter sp. LU1 (Prokaryotes > Bacteria > Enterobacteria > Enterobacter)
The steps and any description are KEGG's general ones. This genome's genes are matched to them by orthology.
Only part of this genome's gene assignments is listed here.
Class: Human Diseases > Drug resistance: antimicrobial

Vancomycin (VCM) is a glycopeptide antibiotic agent that inhibits the synthesis of peptidolgycan in the production of bacterial cell walls. It is active in most Gram-positive bacteria and acts by binding to the D-Ala-D-Ala C-terminus of pentapeptide, thus blocking the addition of subunits to the peptidoglycan backbone. The resistance to VCM was first described among enterococci in the late 1980s in Europe. Subsequently, vancomycin-resistant enteococci (VRE) have been observed in many countries. The genes encoding resistance are carried on plasmids that can tranfer themselves from cell to cell and on tranponsons that can jump from plamids to the chromosome. Up to now, at least six resistance operon types are characterized, namely VanA, VanB, VanC, VanD, VanE and VanG. The VanA and VanB operons are detected on plasmids or in the chromosome, whereas the rest are found in the chromosome. In addition, Streptomyces, which is non-pathogenic, non-glycopeptide-producing actinomycete, also shows high-level resistance to VCM. In Streptomyces, novel genes (vanK and vanJ) are characterized with no counterparts found in the resistance clusters of pathogenic bacteria. The expression of vancomycin resistance pathway is induced by the VanS-VanR two component system, and D-Ala-D-Lac or D-Ala-D-Ser dipsipeptides are formed in place of D-Ala-D-Ala dipeptide. Thus, VCM cannot bind to pentadepsipeptide[D-Lac] or pentadepsipeptide[D-Ser]. The D-Ala-D-Lac variation shows high levels of resistance to VCM, especially in VanA type, wheras the D-Ala-D-Ser variation shows low levels of resistance. The modified pepidoglycan can interact with cross-linking enzymes (PBPs), thus cell wall is successfully formed.

Genes:
* mraY (FZF21_06375): phospho-N-acetylmuramoyl-pentapeptide-transferase [K01000; EC 2.7.8.13]
* alr (FZF21_08430): alanine racemase [K01775; EC 5.1.1.1]
* dadX (FZF21_19695): alanine racemase [K01775; EC 5.1.1.1]
* murF (FZF21_06380): UDP-N-acetylmuramoyl-tripeptide--D-alanyl-D-alanine ligase [K01929; EC 6.3.2.10]
* murG (FZF21_06360): UDP-N-acetylglucosamine--N-acetylmuramyl-(pentapeptide) pyrophosphoryl-undecaprenol N-acetylglucosamine transferase [K02563; EC 2.4.1.227]
* ddpX (FZF21_21125): zinc D-Ala-D-Ala dipeptidase [K08641; EC 3.4.13.22]
